Cardiolipin Biosynthesis CL(10:0/a-13:0/17:0/20:0) (SMP0179237, PW180929)

Organism: Homo sapiens
Category: Metabolic

Summary
Cardiolipin (CL) is an important component of the inner mitochondrial membrane where it constitutes about 20% of the total lipid composition. It is essential for the optimal function of numerous enzymes that are involved in mitochondrial energy metabolism (Wikipedia). Cardiolipin biosynthesis occurs mainly in the mitochondria, but there also exists an alternative synthesis route for CDP-diacylglycerol that takes place in the endoplasmic reticulum. This second route may supplement this pathway. All membrane-localized enzymes are coloured dark green in the image. First, dihydroxyacetone phosphate (or glycerone phosphate) from glycolysis is used by the cytosolic enzyme glycerol-3-phosphate dehydrogenase [NAD(+)] to synthesize sn-glycerol 3-phosphate. Second, the mitochondrial outer membrane enzyme glycerol-3-phosphate acyltransferase esterifies an acyl-group to the sn-1 position of sn-glycerol 3-phosphate to form 1-acyl-sn-glycerol 3-phosphate (lysophosphatidic acid or LPA). Third, the enzyme 1-acyl-sn-glycerol-3-phosphate acyltransferase converts LPA into phosphatidic acid (PA or 1,2-diacyl-sn-glycerol 3-phosphate) by esterifying an acyl-group to the sn-2 position of the glycerol backbone. PA is then transferred to the inner mitochondrial membrane to continue cardiolipin synthesis. Fourth, magnesium-dependent phosphatidate cytidylyltransferase catalyzes the conversion of PA into CDP-diacylglycerol. Fifth, CDP-diacylglycerol--glycerol-3-phosphate 3-phosphatidyltransferase synthesizes phosphatidylglycerophosphate (PGP). Sixth, phosphatidylglycerophosphatase and protein-tyrosine phosphatase dephosphorylates PGP to form phosphatidylglycerol (PG). Last, cardiolipin synthase catalyzes the synthesis of cardiolipin by transferring a phosphatidyl group from a second CDP-diacylglycerol to PG. It requires a divalent metal cation cofactor.

References
PMID 16678169, PMID 21173190, PMID 22409430, PMID 16460752, PMID 24549054, PMID 7772607, PMID 14702039, PMID 17974005